SRR9220065.asm1 (Gibbons-Lab/2021_microbiome_course_data): Phenylalanine, tyrosine and tryptophan biosynthesis
Organism: an organism or community that the file does not name
8 reactions and 8 genes.
The model file names no subsystems; reactions are grouped by the subsystem or pathway that their identifiers have in BiGG, VMH, KEGG or MetaCyc, so a group may be only a fragment of its pathway.

reaction | equation | compartment | EC | gene rule | PMID
Anthranilate synthase 2 | Chorismate + Ammonium => Anthranilate + H2O + H+ + Pyruvate | cytosol | 4.1.3.27 | k141_160_47 or k141_287_162 or (k141_160_46 and k141_160_47) or (k141_160_47 and k141_287_162) | -
Prephenate transaminase | L-Glutamate + H+ + Prephenate <=> L-Arogenate + 2-Oxoglutarate | cytosol | - | k141_797_248 | -
L-Arogenate hydro-lyase | L-Arogenate => CO2 + H2O + L-Phenylalanine | cytosol | 4.2.1.51, 4.2.1.91 | k141_643_193 | -
Phenylalanine racemase | L-Phenylalanine <=> D-phenylalanine + 2 H+ | cytosol | - | - | -
Quinate dehydrogenase  pyrroloquinoline quinone | Pyrroloquinoline-quinone + Quinate <=> 3-Dehydroquinate + Reduced pyrroloquinoline-quinone | cytosol | 1.1.5.8, 1.1.99.25 | k141_338_69 | -
Quinate dehydrogenase  NADP | NADP+ + Quinate <=> 3-Dehydroquinate + H+ + NADPH | cytosol | - | k141_804_3 | -
QSDH | Pyrroloquinoline-quinone + Shikimate <=> 3-Dehydroshikimate + Reduced pyrroloquinoline-quinone | cytosol | - | k141_338_69 | -
SKDH_1 | 3-Dehydroshikimate + H+ + NADH => NAD+ + Shikimate | cytosol | - | k141_598_16 | -